TCA cycle IV (2-oxoglutarate decarboxylase) in an organism or community that the file does not name
Subsystem of GCA_042849935.1 (dienerlab/2026_strain_course), a genome-scale metabolic model of an organism or community that the file does not name. It holds 16 reactions and 5 genes.

1. Succinate-semialdehyde:NADP+ oxidoreductase, EC 1.2.1.16
   H2O + NADP + 4-Oxobutanoate -> 2 H+ + NADPH + Succinate  (cytosol)
   Genes: BAABZL010000001_1_3735 or BAABZL010000001_1_5798

2. (S)-malate hydro-lyase (fumarate-forming), EC 4.2.1.2
   L-Malate <-> H2O + Fumarate  (cytosol)
   Genes: BAABZL010000001_1_5784

3. citrate hydroxymutase, EC 4.2.1.3
   Citrate <-> Isocitrate  (cytosol)
   Genes: BAABZL010000001_1_2470

4. Isocitrate:NADP+ oxidoreductase (decarboxylating), EC 1.1.1.42
   NADP + Isocitrate -> CO2 + NADPH + 2-Oxoglutarate  (cytosol)
   Genes: BAABZL010000001_1_2366

5. Isocitrate:NADP+ oxidoreductase (decarboxylating), EC 1.1.1.42
   NADP + Isocitrate <-> H+ + NADPH + Oxalosuccinate  (cytosol)
   Genes: BAABZL010000001_1_2366

6. oxalosuccinate carboxy-lyase (2-oxoglutarate-forming), EC 1.1.1.42
   H+ + Oxalosuccinate -> CO2 + 2-Oxoglutarate  (cytosol)
   Genes: BAABZL010000001_1_2366

7. Isocitrate:NADP+ oxidoreductase, EC 1.1.1.42
   NADP + D-threo-Isocitric acid <-> H+ + NADPH + Oxalosuccinate  (cytosol)
   Genes: BAABZL010000001_1_2366

8. Isocitrate:NADP+ oxidoreductase, EC 1.1.1.42
   NADP + D-erythro-Isocitric acid <-> H+ + NADPH + Oxalosuccinate  (cytosol)
   Genes: BAABZL010000001_1_2366

9. isocitrate hydro-lyase (cis-aconitate-forming), EC 4.2.1.3
   Isocitrate <-> H2O + cis-Aconitate  (cytosol)
   Genes: BAABZL010000001_1_2470

10. citrate hydro-lyase (cis-aconitate-forming), EC 4.2.1.3
   Citrate <-> H2O + cis-Aconitate  (cytosol)
   Genes: BAABZL010000001_1_2470

11. isocitrate hydro-lyase (cis-aconitate-forming), EC 4.2.1.3
   D-threo-Isocitric acid <-> H2O + cis-Aconitate  (cytosol)
   Genes: BAABZL010000001_1_2470

12. isocitrate hydro-lyase (cis-aconitate-forming), EC 4.2.1.3
   D-erythro-Isocitric acid <-> H2O + cis-Aconitate  (cytosol)
   Genes: BAABZL010000001_1_2470

13. citrate hydroxymutase, EC 4.2.1.3
   Citrate <-> D-threo-Isocitric acid  (cytosol)
   Genes: BAABZL010000001_1_2470

14. Isocitrate:NADP+ oxidoreductase (decarboxylating), EC 1.1.1.42
   NADP + D-threo-Isocitric acid -> CO2 + NADPH + 2-Oxoglutarate  (cytosol)
   Genes: BAABZL010000001_1_2366

15. citrate hydroxymutase, EC 4.2.1.3
   Citrate <-> D-erythro-Isocitric acid  (cytosol)
   Genes: BAABZL010000001_1_2470

16. Isocitrate:NADP+ oxidoreductase (decarboxylating), EC 1.1.1.42
   NADP + D-erythro-Isocitric acid -> CO2 + NADPH + 2-Oxoglutarate  (cytosol)
   Genes: BAABZL010000001_1_2366